AGORA2 Bacillus cereus MC118: Cholesterol metabolism
Organism: Bacillus cereus MC118
5 reactions and 8 genes.

- Dimethylallyl diphosphate + Isopentenyl diphosphate => Geranyl diphosphate + Diphosphate in the cytosol. Dimethylallyltranstransferase (EC 2.5.1.1), encoded by II1_RS00035 and unknown genes.
- Geranyl diphosphate + Isopentenyl diphosphate => Farnesyl diphosphate + Diphosphate in the cytosol. Geranyltranstransferase (EC 2.5.1.10), encoded by (II1_RS00035 and unknown genes or II1_RS00035.
- Farnesyl diphosphate + Isopentenyl diphosphate => 2-trans,6-trans,10-trans-geranylgeranyl diphosphate(3-) + Diphosphate in the cytosol. Farnesyltranstransferase (EC 2.5.1.29), encoded by (II1_RS12075 or WP_002011823.1) or II1_RS12085.
- Farnesyl diphosphate + Isopentenyl diphosphate => Diphosphate + trans,trans,cis-Geranylgeranyl diphosphate in the cytosol. Farnesyltranstransferase (Trans, Trans, Cis-Geranylgeranyl Diphosphate-Generating) (EC 2.5.1.-), encoded by II1_RS09110.
- proton + Nicotinamide adenine dinucleotide - reduced + O2 + squalene => (S)-2,3-epoxysqualene + Water + Nicotinamide adenine dinucleotide in the cytosol. Squalene epoxidase (nad[c]), encoded by WP_002030730.1 or WP_002160043.1 or WP_001052029.1.